AGORA2 Streptococcus salivarius SK126: Alanine and aspartate metabolism
Organism: Streptococcus salivarius SK126
9 reactions and 10 genes.

1. L-alanine dehydrogenase (ALAD_L), EC 1.4.1.1
   L-alanine + Water + Nicotinamide adenine dinucleotide → proton + Nicotinamide adenine dinucleotide - reduced + Ammonium + Pyruvate  (cytosol)
   Genes: 596322.3.1814.peg

2. Alanine Racemase (ALAR), EC 5.1.1.1
   L-alanine ⇌ D-alanine  (cytosol)
   Genes: 596322.3.806.peg

3. D-alanine--D-alanine ligase (EC 6.3.2.4) (ALAALA)
   2 D-alanine + ATP → ADP + D-Alanyl-D-alanine + proton + hydrogenphosphate  (cytosol)

4. N-Acetyl-L-Aspartate Amidohydrolase (NACASPAH), EC 3.5.1.15
   N-acetyl-L-aspartate(2-) + Water → Acetate + L-aspartate  (cytosol)
   Genes: STRSA0001_RS03885

5. Argininosuccinate Synthase (ARGSS), EC 6.3.4.5
   L-aspartate + ATP + L-citrulline → AMP + N(omega)-(L-Arginino)succinate + proton + Diphosphate  (cytosol)
   Genes: 596322.3.1607_23.peg

6. Argininosuccinate Lyase (ARGSL), EC 4.3.2.1
   N(omega)-(L-Arginino)succinate ⇌ L-arginine + Fumarate  (cytosol)
   Genes: 596322.3.1608_26.peg or 596322.3.301_25.peg

7. asparagine synthetase (ASNS2), EC 6.3.1.1
   L-aspartate + ATP + Ammonium → AMP + L-asparagine + proton + Diphosphate  (cytosol)
   Genes: 596322.3.169.peg

8. L-Asparagine Amidohydrolase / Cyanoamino Acid Metabolism / Nitrogen Metabolism Ec:3.5.1.1 Ec:3.5.1.38 (r0127)
   L-asparagine + Water → L-aspartate + Ammonium  (cytosol)
   Genes: 596322.3.799_15.peg

9. Aspartate Transaminase (ASPTA), EC 2.6.1.1
   2-Oxoglutarate + L-aspartate ⇌ L-glutamate + Oxaloacetate  (cytosol)
   Genes: 596322.3.1113.peg or 596322.3.580.peg

Genes: 596322.3.1814.peg, 596322.3.806.peg, 596322.3.1608_26.peg, 596322.3.301_25.peg, 596322.3.1607_23.peg, 596322.3.169.peg, 596322.3.1113.peg, 596322.3.580.peg, STRSA0001_RS03885, 596322.3.799_15.peg